One subsystem of Salmonella_consensus_build_1 - 99287 (wbryant/incognito), a genome-scale metabolic model of Salmonella enterica subsp. enterica serovar Typhimurium str. LT2: 5 reactions and 5 genes.

reaction | equation | compartment | EC | gene rule | PMID
L,D-transpeptidase | Braun lipoprotein + two-linked-disacharide-pentapeptide-murein-units-uncrosslinked-middle-of-chain => D-Alanine + Braun lipoprotein conjugated with murein | periplasm | - | ybiS or ycfS or ynhG | -
Glyceryl Transferase - murein | Phosphatidylglycerol-dihexadecanoyl-n-C160 + Braun prolipoprotein => 2-Acyl-sn-glycero-3-phosphoglycerol-n-C160 + Glyceryl Braun prolipoprotein | cytosol | - | lgt | -
O-acyl Transferase - murein | phosphatidylethanolamine-dihexadecanoyl-n-C160 + Glyceryl Braun prolipoprotein => 2-Acyl-sn-glycero-3-phosphoethanolamine-n-C160 + Diglyceride Braun prolipoprotein | cytosol | - | - | -
lpp signal peptidase - murein | H2O [cytosol] + Diglyceride Braun prolipoprotein [cytosol] => Braun apolipoprotein [periplasm] + Braun lipoprotein signal peptide [periplasm] | several | - | lspA | -
O-acyl Transferase - murein | Phosphatidylglycerol-dihexadecanoyl-n-C160 + Glyceryl Braun prolipoprotein => 2-Acyl-sn-glycero-3-phosphoglycerol-n-C160 + Diglyceride Braun prolipoprotein | cytosol | - | - | -

Genes: ybiS, ycfS, ynhG, lspA, lgt

Subsystem: Murein lpp biosynthesis